coumarins biosynthesis (engineered) in an organism or community that the file does not name
Subsystem of Ectocarpus_Saccharina_orthofinder (natJimenez/eukaryo_methods), a genome-scale metabolic model of an organism or community that the file does not name. It holds 3 reactions and 3 genes.

reaction | equation | compartment | EC | gene rule | PMID
4-COUMARATE--COA-LIGASE-RXN: 4-Coumarate:CoA ligase (AMP-forming) | 4-coumarate + CoA + ATP → AMP + diphosphate + 4-coumaroyl-CoA | cytosol | - | (CBJ27533.1) or (CBJ28329.1) | -
RXN-1126: 3,4-Dihydroxy-trans-cinnamate:CoA ligase (AMP-forming) | CoA + ATP + trans-caffeate → trans-caffeoyl-CoA + AMP + diphosphate | cytosol | - | (CBJ27533.1) or (CBJ28329.1) | -
CAFFEOYL-COA-O-METHYLTRANSFERASE-RXN: S-Adenosyl-L-methionine:caffeoyl-CoA 3-O-methyltransferase | S-adenosyl-L-methionine + trans-caffeoyl-CoA → feruloyl-CoA + S-adenosyl-L-homocysteine + H+ | cytosol | - | CBN73901.1 | -

Genes: CBJ27533.1, CBJ28329.1, CBN73901.1